One subsystem of Generic genome-scale metabolic model of Homo sapiens (QuantitativeBiology/ai-hackathon-humangem), a genome-scale metabolic model of Homo sapiens: 437 reactions and 70 genes (part 2 of 3).

157. acyl-CoA oxidase, EC 1.3.3.6
   arachidonoyl-CoA + O2 => 2-trans-cis,cis,cis,cis-4,8,11,14-eicosapentaenoyl-CoA + H2O2  (mitochondria)
   Genes: ACOX1
   Evidence: PMID 10407780, 7775433

158. Fatty Acid Beta Oxidation (C20:4->C18:4), Mitochondrial
   arachidonoyl-CoA + CoA + FAD + H2O + NAD+ => acetyl-CoA + FADH2 + H+ + NADH + 3,6,9,12-octadecatetraenoyl-CoA  (mitochondria)
   Genes: ACADVL and HADHA and HADHB
   Evidence: PMID 20195903, 20490924, 17143551

159. Isomerization of (C18:4), Mitochondrial, EC 5.3.3.8
   3,6,9,12-octadecatetraenoyl-CoA => 2,6,9,12-octadecatetraenoyl-CoA  (mitochondria)
   Genes: ECI1
   Evidence: PMID 15351645

160. Fatty Acid Beta Oxidation (C18:4->C16:3), Mitochondrial
   CoA + H2O + NAD+ + 2,6,9,12-octadecatetraenoyl-CoA => (4Z,7Z,10Z)-hexadecatrienoyl-CoA + acetyl-CoA + H+ + NADH  (mitochondria)
   Genes: HADHA and HADHB
   Evidence: PMID 20195903, 20490924, 17143551

161. Beta Oxidation of Long Chain Fatty Acid, EC 4.2.1.74
   (4Z,7Z,10Z,13Z,16Z,19Z)-docosahexaenoyl-CoA + CoA + H2O + NAD+ => (5Z,8Z,11Z,14Z,17Z)-eicosapentaenoyl-CoA + acetyl-CoA + H+ + NADH  (mitochondria)
   Genes: (ACADL and ECI1 and ECH1 and DECR1 and HADHA and HADHB) or (ACADL and ECI2 and ECH1 and DECR1 and HADHA and HADHB) or (ACAD9 and ECI1 and ECH1 and DECR1 and HADHA and HADHB) or (ACAD9 and ECI2 and ECH1 and DECR1 and HADHA and HADHB)
   Evidence: PMID 2565344, 3035565

162. Beta Oxidation of Fatty Acid, EC 4.2.1.74
   (5Z,8Z,11Z,14Z,17Z)-eicosapentaenoyl-CoA + CoA + H2O + NAD+ => (6Z,9Z,12Z,15Z)-octadecatetraenoyl-CoA + acetyl-CoA + H+ + NADH  (mitochondria)
   Genes: ACADM or ACADS

163. Fatty Acid Beta Oxidation (C20:5->C18:5), Mitochondrial
   (5Z,8Z,11Z,14Z,17Z)-eicosapentaenoyl-CoA + CoA + FAD + H2O + NAD+ => acetyl-CoA + FADH2 + H+ + NADH + 3,6,9,12,15-octadecapentenoyl-CoA  (mitochondria)
   Genes: ACADVL and HADHA and HADHB
   Evidence: PMID 20195903, 20490924, 17143551

164. Isomerization (C18:5), Mitochondrial, EC 5.3.3.8
   3,6,9,12,15-octadecapentenoyl-CoA => 2,6,9,12,15-octadecapentenoyl-CoA  (mitochondria)
   Genes: ECI1
   Evidence: PMID 15351645

165. Fatty Acid Beta Oxidation (C18:5->C16:4), Mitochondrial
   CoA + H2O + NAD+ + 2,6,9,12,15-octadecapentenoyl-CoA => acetyl-CoA + H+ + NADH + 4,7,10,13-hexadecatetraenoyl-CoA  (mitochondria)
   Genes: ACADVL and HADHA and HADHB
   Evidence: PMID 20195903, 20490924, 17143551

166. acyl-CoA thioesterase, EC 3.1.2.2
   (5Z,8Z,11Z,14Z,17Z)-eicosapentaenoyl-CoA + H2O => CoA + H+ + 5,8,11,14,17-eicosapentenoic acid  (mitochondria)
   Genes: ACOT7 or ACOT8 or ACOT13 or ACOT2
   Evidence: PMID 11755680

167. Beta Oxidation of Long Chain Fatty Acid, EC 4.2.1.74
   (15Z)-tetracosenoyl-CoA + 3 CoA + 3 FAD + 3 H2O + 3 NAD+ => 3 acetyl-CoA + 3 FADH2 + 3 H+ + 3 NADH + oleoyl-CoA  (peroxisome)
   Genes: (ACAA1 and HSD17B4 and ACOX1) or (ACAA1 and EHHADH and ACOX1)

168. Beta Oxidation of Long Chain Fatty Acid, EC 4.2.1.74
   (9Z,12Z,15Z,18Z)-tetracosatetraenoyl-CoA + CoA + FAD + H2O + NAD+ => (7Z,10Z,13Z,16Z)-docosatetraenoyl-CoA + acetyl-CoA + FADH2 + H+ + NADH  (peroxisome)
   Genes: (ACAA1 and HSD17B4 and ACOX1) or (ACAA1 and EHHADH and ACOX1)

169. Beta Oxidation of Long Chain Fatty Acid, EC 4.2.1.74
   (9Z,12Z,15Z,18Z,21Z)-tetracosapentaenoyl-CoA + CoA + FAD + H2O + NAD+ => (7Z,10Z,13Z,16Z,19Z)-docosapentaenoyl-CoA + acetyl-CoA + FADH2 + H+ + NADH  (peroxisome)
   Genes: (ACAA1 and HSD17B4 and ACOX1) or (ACAA1 and EHHADH and ACOX1)

170. Beta Oxidation of Long Chain Fatty Acid, EC 4.2.1.74
   (6Z,9Z,12Z,15Z,18Z)-tetracosapentaenoyl-CoA + CoA + FAD + H2O + NAD+ => (4Z,7Z,10Z,13Z,16Z)-docosapentaenoyl-CoA + acetyl-CoA + FADH2 + H+ + NADH  (peroxisome)
   Genes: (ACAA1 and HSD17B4 and ACOX1) or (ACAA1 and EHHADH and ACOX1)

171. Beta Oxidation of Long Chain Fatty Acid, EC 4.2.1.74
   (4Z,7Z,10Z,13Z,16Z)-docosapentaenoyl-CoA + CoA + FAD + H2O + NAD+ => (5Z,8Z,11Z,14Z,17Z)-eicosapentaenoyl-CoA + acetyl-CoA + FADH2 + H+ + NADH  (peroxisome)
   Genes: (ACAA1 and HSD17B4 and ACOX1) or (ACAA1 and EHHADH and ACOX1)

172. Beta Oxidation of Long Chain Fatty Acid, EC 4.2.1.74
   (5Z,8Z,11Z,14Z,17Z)-eicosapentaenoyl-CoA + CoA + H2O + NAD+ => (6Z,9Z,12Z,15Z)-octadecatetraenoyl-CoA + acetyl-CoA + H+ + NADH  (peroxisome)
   Genes: (ACAA1 and EHHADH and ACOX1) or (ACAA1 and HSD17B4 and ACOX1)

173. Beta Oxidation of Long Chain Fatty Acid, EC 4.2.1.74
   (6Z,9Z,12Z,15Z)-octadecatetraenoyl-CoA + 5 CoA + FAD + 5 H2O + 5 NAD+ => 5 acetyl-CoA + FADH2 + 5 H+ + 5 NADH + octanoyl-CoA  (peroxisome)
   Genes: (ACAA1 and HSD17B4 and ACOX1) or (ACAA1 and EHHADH and ACOX1)

174. Fatty Acid Beta Oxidation (C18:4->C16:4), Peroxisomal
   (6Z,9Z,12Z,15Z)-octadecatetraenoyl-CoA + CoA + FAD + H2O + NAD+ => acetyl-CoA + FADH2 + H+ + NADH + 4,7,10,13-hexadecatetraenoyl-CoA  (peroxisome)
   Genes: ACAA1 and EHHADH and HSD17B4 and ACOX1
   Evidence: PMID 20558530

175. Fatty Acid Beta Oxidation (C16:4->C16:5), Peroxisomal, EC 1.3.3.6
   FAD + 4,7,10,13-hexadecatetraenoyl-CoA => FADH2 + 2,4,7,10,13-hexadecapentaenoyl-CoA  (peroxisome)
   Genes: ACOX1
   Evidence: PMID 18536048, 17458872

176. Fatty Acid Beta Oxidation (C16:5->C16:4), Peroxisomal, EC 1.3.1.124
   H+ + NADPH + 2,4,7,10,13-hexadecapentaenoyl-CoA => NADP+ + 3,7,10,13-hexadecatetraenoyl-CoA  (peroxisome)
   Genes: DECR2
   Evidence: PMID 11514237

177. Isomerization (C16:4), Peroxisomal
   3,7,10,13-hexadecatetraenoyl-CoA => 2,7,10,13-hexadecatetraenoyl-CoA  (peroxisome)
   Genes: EHHADH or ECI2
   Evidence: PMID 1495956, 2303409, 10419495, 3582650

178. Fatty Acid Beta Oxidation (C16:4->C14:3), Peroxisomal
   CoA + H2O + NAD+ + 2,7,10,13-hexadecatetraenoyl-CoA => acetyl-CoA + H+ + NADH + 5,8,11-tetradecatrienoyl-CoA  (peroxisome)
   Genes: ACAA1 and EHHADH and HSD17B4
   Evidence: PMID 7876265, 20558530

179. Fatty Acid Beta Oxidation (C14:3->C12:3), Peroxisomal
   CoA + FAD + H2O + NAD+ + 5,8,11-tetradecatrienoyl-CoA => acetyl-CoA + FADH2 + H+ + NADH + 3,6,9-dodecatrienoyl-CoA  (peroxisome)
   Genes: ACAA1 and EHHADH and HSD17B4 and ACOX1
   Evidence: PMID 20558530

180. Isomerization (C12:3), Peroxisomal
   3,6,9-dodecatrienoyl-CoA => 2,6,9-dodecatrienoyl-CoA  (peroxisome)
   Genes: EHHADH or ECI2
   Evidence: PMID 1495956, 2303409, 10419495, 3582650

181. Fatty Acid Beta Oxidation (C12:3->C10:2), Peroxisomal
   CoA + H2O + NAD+ + 2,6,9-dodecatrienoyl-CoA => acetyl-CoA + H+ + NADH + 4,7-decadienoyl-CoA  (peroxisome)
   Genes: ACAA1 and EHHADH and HSD17B4
   Evidence: PMID 20558530, 20064629

182. Fatty Acid Beta Oxidation (C10:2->C10:3), Peroxisomal, EC 1.3.3.6
   FAD + 4,7-decadienoyl-CoA => FADH2 + 2,4,7-decatrienoyl-CoA  (peroxisome)
   Genes: ACOX1
   Evidence: PMID 18536048, 17458872

183. Fatty Acid Beta Oxidation (C10:3->C10:2), Peroxisomal, EC 1.3.1.124
   H+ + NADPH + 2,4,7-decatrienoyl-CoA => NADP+ + 3,7-decadienoyl-CoA  (peroxisome)
   Genes: DECR2
   Evidence: PMID 11514237

184. Isomerization (C10:2), Peroxisomal
   3,7-decadienoyl-CoA => 2,7-decadienoyl-CoA  (peroxisome)
   Genes: EHHADH or ECI2
   Evidence: PMID 1495956, 2303409, 10419495, 3582650

185. Fatty Acid Beta Oxidation (C10:2->C8:1), Peroxisomal
   CoA + H2O + NAD+ + 2,7-decadienoyl-CoA => acetyl-CoA + H+ + NADH + 5-octenoyl-CoA  (peroxisome)
   Genes: ACAA1 and EHHADH and HSD17B4
   Evidence: PMID 20558530

186. Fatty Acid Beta Oxidation (C8:1->C6:1), Peroxisomal
   CoA + FAD + H2O + NAD+ + 5-octenoyl-CoA => acetyl-CoA + FADH2 + H+ + NADH + 3-hexenoyl-CoA  (peroxisome)
   Genes: ACAA1 and EHHADH and HSD17B4 and ACOX1
   Evidence: PMID 20558530

187. Isomerization (C6:1), Peroxisomal
   3-hexenoyl-CoA => (2E)-hexenoyl-CoA  (peroxisome)
   Genes: EHHADH or ECI2
   Evidence: PMID 1495956, 2303409, 10419495, 3582650

188. Fatty Acid Beta Oxidation (C6:1->C4:0), Peroxisomal
   (2E)-hexenoyl-CoA + CoA + H2O + NAD+ => acetyl-CoA + butyryl-CoA + H+ + NADH  (peroxisome)
   Genes: ACAA1 and EHHADH and HSD17B4
   Evidence: PMID 20064629

189. Fatty Acid Beta Oxidation (C22:5->C22:6), Peroxisomal, EC 1.3.3.6
   (4Z,7Z,10Z,13Z,16Z)-docosapentaenoyl-CoA + FAD => FADH2 + 2,4,7,10,13,16-docosahexenoyl-CoA  (peroxisome)
   Genes: ACOX1
   Evidence: PMID 18536048, 17458872

190. Fatty Acid Beta Oxidation (C22:6->C22:5), Peroxisomal, EC 1.3.1.124
   H+ + NADPH + 2,4,7,10,13,16-docosahexenoyl-CoA => NADP+ + 3,7,10,13,16-docosapentenoyl-CoA  (peroxisome)
   Genes: DECR2
   Evidence: PMID 11514237

191. Isomerization (C22:5), Peroxisomal
   3,7,10,13,16-docosapentenoyl-CoA => (2E,7Z,10Z,13Z,16Z)-docosapentaenoyl-CoA  (peroxisome)
   Genes: EHHADH or ECI2
   Evidence: PMID 1495956, 2303409, 10419495, 3582650

192. Fatty Acid Beta Oxidation (C22:5->C20:4), Peroxisomal
   (2E,7Z,10Z,13Z,16Z)-docosapentaenoyl-CoA + CoA + H2O + NAD+ => acetyl-CoA + arachidonoyl-CoA + H+ + NADH  (peroxisome)
   Genes: ACAA1 and EHHADH and HSD17B4
   Evidence: PMID 20064629

193. Beta Oxidation of Long Chain Fatty Acid, EC 4.2.1.74
   (6Z,9Z,12Z,15Z,18Z,21Z)-tetracosahexaenoyl-CoA + CoA + FAD + H2O + NAD+ => (4Z,7Z,10Z,13Z,16Z,19Z)-docosahexaenoyl-CoA + acetyl-CoA + FADH2 + H+ + NADH  (peroxisome)
   Genes: (ACAA1 and HSD17B4 and ACOX1) or (ACAA1 and EHHADH and ACOX1)

194. Beta Oxidation of Long Chain Fatty Acid, EC 4.2.1.74
   (4Z,7Z,10Z,13Z,16Z,19Z)-docosahexaenoyl-CoA + CoA + H2O + NAD+ => (5Z,8Z,11Z,14Z,17Z)-eicosapentaenoyl-CoA + acetyl-CoA + H+ + NADH  (peroxisome)
   Genes: (ACAA1 and HSD17B4 and ACOX1) or (ACAA1 and EHHADH and ACOX1)

195. Beta Oxidation of Long Chain Fatty Acid, EC 4.2.1.74
   CoA + FAD + H2O + hexacosanoyl-CoA + NAD+ => acetyl-CoA + FADH2 + H+ + NADH + tetracosanoyl-CoA  (peroxisome)
   Genes: (ACAA1 and HSD17B4 and ACOX1) or (ACAA1 and EHHADH and ACOX1)

196. Beta Oxidation of Long Chain Fatty Acid, EC 4.2.1.74
   2 CoA + 2 FAD + 2 H2O + 2 NAD+ + tetracosanoyl-CoA => 2 acetyl-CoA + eicosanoyl-CoA + 2 FADH2 + 2 H+ + 2 NADH  (peroxisome)
   Genes: (ACAA1 and HSD17B4 and ACOX1) or (ACAA1 and EHHADH and ACOX1)

197. Beta Oxidation of Long Chain Fatty Acid, EC 4.2.1.74
   CoA + eicosanoyl-CoA + FAD + H2O + NAD+ => acetyl-CoA + FADH2 + H+ + NADH + stearoyl-CoA  (peroxisome)
   Genes: (ACAA1 and HSD17B4 and ACOX1) or (ACAA1 and EHHADH and ACOX1)

198. Beta Oxidation of Long Chain Fatty Acid, EC 2.3.1.16
   CoA + FAD + H2O + NAD+ + stearoyl-CoA => acetyl-CoA + FADH2 + H+ + NADH + palmitoyl-CoA  (peroxisome)
   Genes: (ACAA1 and HSD17B4 and ACOX1) or (ACAA1 and EHHADH and ACOX1)

199. Beta Oxidation of Long Chain Fatty Acid, EC 4.2.1.74
   4 CoA + 4 FAD + 4 H2O + 4 NAD+ + palmitoyl-CoA => 4 acetyl-CoA + 4 FADH2 + 4 H+ + 4 NADH + octanoyl-CoA  (peroxisome)
   Genes: (ACAA1 and HSD17B4 and ACOX1) or (ACAA1 and EHHADH and ACOX1)

200. palmitoyl-CoA:L-carnitine O-palmitoyltransferase, EC 2.3.1.21
   L-carnitine + palmitoyl-CoA <=> CoA + L-palmitoylcarnitine  (peroxisome)
   Genes: CPT1A and CPT2
   Evidence: PMID 1735445, 1988962, 2355017, 6361812, 7892212

201. Fatty Acid Beta Oxidation (C16->C14), Peroxisomal
   CoA + FAD + H2O + NAD+ + palmitoyl-CoA => acetyl-CoA + FADH2 + H+ + myristoyl-CoA + NADH  (peroxisome)
   Genes: ACAA1 and EHHADH and HSD17B4 and ACOX1
   Evidence: PMID 11411544, 7876265

202. Fatty Acid Beta Oxidation (C14->C12), Peroxisomal
   CoA + FAD + H2O + myristoyl-CoA + NAD+ => acetyl-CoA + FADH2 + H+ + lauroyl-CoA + NADH  (peroxisome)
   Genes: ACAA1 and EHHADH and HSD17B4 and ACOX1
   Evidence: PMID 11411544

203. Fatty Acid Beta Oxidation (C12->C10), Peroxisomal
   CoA + FAD + H2O + lauroyl-CoA + NAD+ => acetyl-CoA + decanoyl-CoA + FADH2 + H+ + NADH  (peroxisome)
   Genes: ACAA1 and EHHADH and HSD17B4 and ACOX1
   Evidence: PMID 11411544

204. Fatty Acid Beta Oxidation (C10->C8), Peroxisomal
   CoA + decanoyl-CoA + FAD + H2O + NAD+ => acetyl-CoA + FADH2 + H+ + NADH + octanoyl-CoA  (peroxisome)
   Genes: ACAA1 and EHHADH and HSD17B4 and ACOX1
   Evidence: PMID 11411544

205. Fatty Acid Beta Oxidation (C24->C22), Peroxisomal
   CoA + FAD + H2O + NAD+ + tetracosanoyl-CoA => acetyl-CoA + docosanoyl-CoA + FADH2 + H+ + NADH  (peroxisome)
   Genes: ACAA1 and EHHADH and HSD17B4 and ACOX1
   Evidence: PMID 2117919

206. Fatty Acid Beta Oxidation (C22->C20), Peroxisomal
   CoA + docosanoyl-CoA + FAD + H2O + NAD+ => acetyl-CoA + eicosanoyl-CoA + FADH2 + H+ + NADH  (peroxisome)
   Genes: ACAA1 and EHHADH and HSD17B4 and ACOX1
   Evidence: PMID 11124748

207. Transport into the Mitochondria (Carnitine)
   hexacosanoylcarnitine [cytosol] <=> hexacosanoylcarnitine [mitochondria]
   Genes: SLC25A20

208. Heptadecanoate Transport into the Mitochondria, EC 1.1.1.88
   heptadecanoylcarnitine [cytosol] <=> heptadecanoylcarnitine [mitochondria]
   Genes: SLC25A20
   Evidence: PMID 14598172

209. Lecithin-Cholesterol Acyltransferase, EC 2.3.1.43
   cholesterol + PC-LD pool => 2-lysolecithin pool + cholesterol-ester pool  (extracellular)
   Genes: LCAT
   Evidence: PMID 11435418, 11966470

210. Transport into the Mitochondria (Carnitine)
   tetracosanoylcarnitine [cytosol] <=> tetracosanoylcarnitine [mitochondria]
   Genes: SLC25A20

211. Transport into the Mitochondria (Carnitine), EC 4.4.1.5
   (6Z,9Z)-octadecadienoylcarnitine [cytosol] <=> (6Z,9Z)-octadecadienoylcarnitine [mitochondria]
   Genes: SLC25A20

212. Transport into the Mitochondria (Carnitine)
   linoleic-carnitine [cytosol] <=> linoleic-carnitine [mitochondria]
   Genes: SLC25A20

213. Transport into the Mitochondria (Carnitine)
   gamma-linolenoylcarnitine [cytosol] <=> gamma-linolenoylcarnitine [mitochondria]
   Genes: SLC25A20

214. malonyl-CoA-acp transacylase, mitochondrial, EC 2.3.1.39
   [ACP] + malonyl-CoA <=> CoA + malonyl-[ACP]  (mitochondria)
   Genes: MCAT
   Evidence: PMID 12882974

215. Transport into the Mitochondria (Carnitine), EC 1.14.13.39
   (15Z)-tetracosenoylcarnitine [cytosol] <=> (15Z)-tetracosenoylcarnitine [mitochondria]
   Genes: SLC25A20

216. Transport into the Cytosol from Peroxisome (Carnitine)
   O-propanoylcarnitine [peroxisome] => O-propanoylcarnitine [cytosol]
   Evidence: PMID 7654220

217. Transport into the Mitochondria from Cytosol (Carnitine)
   O-propanoylcarnitine [cytosol] <=> O-propanoylcarnitine [mitochondria]
   Genes: SLC25A20
   Evidence: PMID 7654220

218. Pentadecanoate Transport into the Mitochondria, EC 4.2.1.17
   pentadecanoylcarnitine [cytosol] <=> pentadecanoylcarnitine [mitochondria]
   Genes: SLC25A20
   Evidence: PMID 14598172

219. peroxisomal acyl-CoA thioesterase, EC 3.1.2.2
   H2O + (3R)-phytanoyl-CoA => CoA + H+ + (3R)-phytanic acid  (peroxisome)
   Genes: ACOT2
   Evidence: PMID 10944470

220. Transport into the Mitochondria (Carnitine), EC 2.4.3.7
   (6Z,9Z,12Z,15Z)-octadecatetraenoylcarnitine [cytosol] <=> (6Z,9Z,12Z,15Z)-octadecatetraenoylcarnitine [mitochondria]
   Genes: SLC25A20

221. Transport into the Mitochondria (Carnitine)
   (9Z,12Z,15Z,18Z,21Z)-tetracosapentaenoylcarnitine [cytosol] <=> (9Z,12Z,15Z,18Z,21Z)-tetracosapentaenoylcarnitine [mitochondria]
   Genes: SLC25A20

222. Transport into the Mitochondria (Carnitine), EC 3.6.1.15
   (6Z,9Z,12Z,15Z,18Z)-tetracosapentaenoylcarnitine [cytosol] <=> (6Z,9Z,12Z,15Z,18Z)-tetracosapentaenoylcarnitine [mitochondria]
   Genes: SLC25A20

223. Transport into the Mitochondria (Carnitine)
   (9Z,12Z,15Z,18Z)-tetracosatetraenoylcarnitine [cytosol] <=> (9Z,12Z,15Z,18Z)-tetracosatetraenoylcarnitine [mitochondria]
   Genes: SLC25A20

224. Transport into the Mitochondria (Carnitine), EC 1.11.1.7
   (5Z,8Z,11Z,14Z,17Z)-eicosapentaenoylcarnitine [cytosol] <=> (5Z,8Z,11Z,14Z,17Z)-eicosapentaenoylcarnitine [mitochondria]
   Genes: SLC25A20

225. Transport into the Mitochondria (Carnitine), EC 2.7.1.28
   tetradecenoylcarnitine(5) [cytosol] <=> tetradecenoylcarnitine(5) [mitochondria]
   Genes: SLC25A20

226. Long-Chain-Fatty-Acid-Coa Ligase, EC 6.2.1.3
   ATP + CoA + palmitolate => (2E)-hexadecenoyl-CoA + AMP + PPi  (endoplasmic reticulum)
   Genes: ACSL4 or ACSL3 or ACSBG2 or SLC27A2 or ACSL1 or ACSL6 or ACSL5
   Evidence: PMID 8584017

227. Long-Chain-Fatty-Acid-Coa Ligase, EC 6.2.1.3
   ATP + CoA + 8 H+ + stearidonic acid => AMP + PPi + stearoyl-CoA  (endoplasmic reticulum)
   Genes: ACSL4 or ACSL3 or ACSBG2 or SLC27A2 or ACSL1 or ACSL6 or ACSL5
   Evidence: PMID 8584017

228. Long-Chain-Fatty-Acid-Coa Ligase, EC 6.2.1.3
   ATP + CoA + linolenate => AMP + gamma-linolenoyl-CoA + PPi  (endoplasmic reticulum)
   Genes: ACSL4 or ACSL3 or ACSBG2 or SLC27A2 or ACSL1 or ACSL6 or ACSL5
   Evidence: PMID 8584017

229. microsomal epoxide hydrolase (gamma-linolenoyl-CoA), EC 3.3.2.9
   gamma-linolenoyl-CoA + H+ + malonyl-CoA => 3-oxo-dihomo-gamma-linolenoyl-CoA + CO2 + CoA  (endoplasmic reticulum)
   Genes: ELOVL5 or ELOVL1 or ELOVL6 or ELOVL2
   Evidence: PMID 10970790

230. long-chain-acyl-CoA dehydrogenase, EC 2.3.1.86
   3-oxooleoyl-CoA + CoA => acetyl-CoA + palmitoleoyl-CoA  (mitochondria)
   Genes: HADHB or ACAA2

231. 3-hydroxyacyl-CoA dehydrogenase, EC 1.1.1.35
   (3S)-3-hydroxylinoleoyl-CoA + NAD+ <=> 3-oxolinoleoyl-CoA + H+ + NADH  (cytosol)
   Evidence: PMID 7846063

232. long-chain-fatty-acid-CoA ligase, EC 6.2.1.3
   ATP + CoA + linoleate => AMP + linoleoyl-CoA + PPi  (mitochondria)
   Genes: ACSL4 or ACSL3 or ACSL1 or ACSL6 or ACSL5
   Evidence: PMID 10479480, 10675551, 11707336, 9784915

233. Beta Oxidation of Fatty Acid, EC 4.2.1.74
   5 CoA + 3 FAD + 5 H2O + linoleoyl-CoA + 5 NAD+ => 5 acetyl-CoA + 3 FADH2 + 5 H+ + 5 NADH + octanoyl-CoA  (mitochondria)
   Genes: ACADM or ACADS

234. Fatty Acid Beta Oxidation (C18:2->C18:2Oh), Mitochondrial
   FAD + H2O + linoleoyl-CoA => FADH2 + 3-hydroxyoctadecadienoyl-CoA  (mitochondria)
   Genes: ACADVL and HADHA
   Evidence: PMID 9510849

235. Transport of 3-hydroxyoctadecadienoyl-CoA from Mitochondria into Cytosol
   3-hydroxyoctadecadienoyl-CoA [mitochondria] <=> 3-hydroxyoctadecadienoyl-CoA [cytosol]
   Genes: DBI
   Evidence: PMID 20511713, 11859412, 16908521, 8001684

236. long-chain-fatty-acid-CoA ligase, EC 6.2.1.3
   ATP + CoA + linoleate => AMP + linoleoyl-CoA + PPi  (peroxisome)
   Genes: ACSL4 or ACSL3 or SLC27A2 or ACSL1 or ACSL6 or ACSL5
   Evidence: PMID 10479480, 10675551, 11707336, 9784915

237. palmitoyl-CoA:L-carnitine O-palmitoyltransferase, EC 2.3.1.21
   L-carnitine + linoleoyl-CoA => CoA + linoleic-carnitine  (peroxisome)
   Genes: CPT1A and CPT2
   Evidence: PMID 1735445, 1988962, 2355017, 6361812, 7892212

238. 3-hydroxyacyl-CoA dehydrogenase, EC 1.1.1.35
   (3S)-3-hydroxy-cis,cis-palmito-7,10-dienoyl-CoA + NAD+ <=> 3-oxo-cis,cis-7,10-hexadecadienoyl-CoA + H+ + NADH  (cytosol)
   Evidence: PMID 10407780, 7775433

239. 3-hydroxyacyl-CoA dehydrogenase, EC 1.1.1.35
   3(S)-hydroxy-(5Z,8Z)-tetradecadienoyl-CoA + NAD+ <=> 3-oxo-cis,cis-5,8-tetradecadienoyl-CoA + H+ + NADH  (cytosol)
   Evidence: PMID 11451959

240. 3-hydroxyacyl-CoA dehydrogenase, EC 1.1.1.35
   (3S)-3-hydroxydodec-cis-6-enoyl-CoA + NAD+ <=> 3-oxolaur-6-cis-enoyl-CoA + H+ + NADH  (cytosol)
   Evidence: PMID 11451959

241. 3-hydroxyacyl-CoA dehydrogenase, EC 1.1.1.35
   (S)-3-hydroxypalmitoleoyl-CoA + NAD+ <=> 3-oxopalmitoleoyl-CoA + H+ + NADH  (cytosol)
   Evidence: PMID 11427448, 7923814, 8319713, 9920399

242. 3-hydroxyacyl-CoA dehydrogenase, EC 1.1.1.35
   cis-(3S)-hydroxytetradec-7-enoyl-CoA + NAD+ <=> 3-oxomyrist-7-enoyl-CoA + H+ + NADH  (cytosol)
   Evidence: PMID 11427448, 7923814, 8319713, 9920399

243. 3-hydroxyacyl-CoA dehydrogenase, EC 1.1.1.35
   NAD+ + 3(S)-3-hydroxydodecen-(5Z)-oyl-CoA <=> H+ + NADH + 3-oxolaur-cis-5-enoyl-CoA  (cytosol)
   Evidence: PMID 11427448

244. long-chain-fatty-acid-CoA ligase, EC 6.2.1.3
   ATP + CoA + palmitolate => AMP + palmitoleoyl-CoA + PPi  (mitochondria)
   Genes: ACSL4 or ACSL3 or ACSL1 or ACSL6 or ACSL5
   Evidence: PMID 10479480, 9784915

245. long-chain-fatty-acid-CoA ligase, EC 6.2.1.3
   ATP + CoA + palmitolate => AMP + palmitoleoyl-CoA + PPi  (peroxisome)
   Genes: ACSL4 or ACSL3 or SLC27A2 or ACSL1 or ACSL6 or ACSL5
   Evidence: PMID 10479480, 9784915

246. acyl-CoA dehydrogenase long chain (trans,cis-dodeca-2,5-dienoyl-CoA), EC 1.3.8.7, 1.3.8.8, 1.3.8.9
   FADH2 + trans,cis-dodeca-2,5-dienoyl-CoA => (5Z)-dodecenoyl-CoA + FAD  (mitochondria)
   Genes: ACADL
   Evidence: PMID 1047780, 11135616, 8973539 Closed in the default model.

247. medium-chain acyl-CoA dehydrogenase (trans,cis-dodeca-2,5-dienoyl-CoA), EC 1.3.8.7, 1.3.8.8, 1.3.8.9
   FADH2 + trans,cis-dodeca-2,5-dienoyl-CoA <=> (5Z)-dodecenoyl-CoA + FAD  (peroxisome)
   Genes: ACOX3 or ACOX1
   Evidence: PMID 1047780, 11135616, 8973539

248. enoyl-CoA hydratase, EC 4.2.1.17
   H2O + trans,cis-dodeca-2,5-dienoyl-CoA <=> 3(S)-3-hydroxydodecen-(5Z)-oyl-CoA  (mitochondria)
   Genes: HADHA or ECHS1 or HADHB
   Evidence: PMID 10407780, 7923814, 9568246, 9920399

249. 3-hydroxyacyl-CoA dehydrogenase, EC 1.1.1.35
   NAD+ + 3(S)-3-hydroxydodecen-(5Z)-oyl-CoA <=> H+ + NADH + 3-oxolaur-cis-5-enoyl-CoA  (mitochondria)
   Genes: HADHA or HSD17B10
   Evidence: PMID 11427448

250. enoyl-CoA hydratase, EC 4.2.1.17
   H2O + trans,cis-dodeca-2,5-dienoyl-CoA <=> 3(S)-3-hydroxydodecen-(5Z)-oyl-CoA  (peroxisome)
   Genes: EHHADH
   Evidence: PMID 10407780, 7923814, 9568246, 9920399

251. 3-hydroxyacyl-CoA dehydrogenase, EC 1.1.1.35
   NAD+ + 3(S)-3-hydroxydodecen-(5Z)-oyl-CoA <=> H+ + NADH + 3-oxolaur-cis-5-enoyl-CoA  (peroxisome)
   Genes: EHHADH or HSD17B4
   Evidence: PMID 11427448

252. acyl-CoA oxidase, EC 1.3.3.6
   (5Z,8Z)-tetradecadienoyl-CoA + O2 => H2O2 + trans-2-cis,cis-5,8-tetradecatrienoyl-CoA  (mitochondria)
   Genes: ACOX1
   Evidence: PMID 10407780, 7775433

253. dodecenoyl-CoA isomerase, EC 5.3.3.8
   trans-2-cis,cis-5,8-tetradecatrienoyl-CoA <=> (3E,5Z,8Z)-tetradecatrienoyl-CoA  (mitochondria)
   Genes: ECI1 or ECI2
   Evidence: PMID 10407780, 7775433

254. enoyl-CoA hydratase ((3E,5Z,8Z)-tetradecatrienoyl-CoA), EC 2.3.1.16
   (3E,5Z,8Z)-tetradecatrienoyl-CoA <=> trans-2-cis,cis-4,8-tetradecatrienoyl-CoA  (mitochondria)
   Genes: ECH1
   Evidence: PMID 10407780, 7775433

255. 2,4-dienoyl-CoA reductase (nadph), EC 1.3.1.34
   H+ + NADPH + trans-2-cis,cis-4,8-tetradecatrienoyl-CoA <=> NADP+ + trans-3-cis-8-tetradecadienoyl-CoA  (mitochondria)
   Genes: DECR1
   Evidence: PMID 10407780, 7775433

256. dodecenoyl-CoA isomerase, EC 5.3.3.8
   trans-2-cis-8-tetradecadienoyl-CoA <=> trans-3-cis-8-tetradecadienoyl-CoA  (mitochondria)
   Genes: ECI1 or ECI2
   Evidence: PMID 10407780, 7775433

257. enoyl-CoA hydratase, EC 4.2.1.17
   H2O + trans-2-cis-8-tetradecadienoyl-CoA <=> (3S)-3-hydroxy-cis-8-tetradecenoyl-CoA  (mitochondria)
   Genes: HADHA or ECHS1 or HADHB
   Evidence: PMID 10407780, 7775433

258. 3-hydroxyacyl-CoA dehydrogenase, EC 1.1.1.35
   NAD+ + (3S)-3-hydroxy-cis-8-tetradecenoyl-CoA <=> H+ + NADH + 3-oxo-cis-8-tetradecenoyl-CoA  (mitochondria)
   Genes: HADHA or HSD17B10
   Evidence: PMID 10407780, 7775433

259. phytanate-CoA ligase, EC 6.2.1.24
   ATP + CoA + (3S)-phytanic acid => AMP + PPi + 3(S)-phytanoyl-CoA  (cytosol)
   Evidence: PMID 11356164

260. phytanate-CoA ligase, EC 6.2.1.24
   ATP + CoA + (3S)-phytanic acid => AMP + PPi + 3(S)-phytanoyl-CoA  (peroxisome)
   Genes: SLC27A2
   Evidence: PMID 11356164

261. phytanoyl-CoA dioxygenase, EC 1.14.11.18
   AKG + O2 + 3(S)-phytanoyl-CoA => CO2 + succinate + 3(S)-2-hydroxyphytanoyl-CoA  (peroxisome)
   Genes: PHYH
   Evidence: PMID 8954107

262. 2-hydroxyacyl-CoA lyase (3(S)-2-hydroxyphytanoyl-CoA), EC 1.2.1.3
   3(S)-2-hydroxyphytanoyl-CoA <=> 2(S)-pristanal + formyl-CoA  (peroxisome)
   Genes: HACL1
   Evidence: PMID 10468558

263. Long-Chain-Aldehyde Dehydrogenase, EC 1.2.1.48
   2(S)-pristanal + H2O + NAD+ <=> 2 H+ + NADH + (2S)-pristanic acid  (peroxisome)
   Genes: ALDH3A2
   Evidence: PMID 11356164, 9662422

264. long-chain-fatty-acid-CoA ligase, EC 6.2.1.3
   ATP + CoA + (2S)-pristanic acid => (2S)-pristanoyl-CoA + AMP + PPi  (peroxisome)
   Genes: SLC27A2
   Evidence: PMID 11060359, 11356164

265. Fatty Acid Activation (C15), Peroxisomal
   ATP + CoA + (2S)-pristanic acid => AMP + PPi + pristanoyl-CoA  (peroxisome)
   Genes: SLC27A2
   Evidence: PMID 11591435, 10198260

266. Peroxisomal Lumped Long Chain Fatty Acid Oxidation, EC 3.1.4.17
   3 CoA + 2 FAD + 3 H2O + 3 NAD+ + pristanoyl-CoA => acetyl-CoA + 2 FADH2 + 5 H+ + 3 NADH + 2 propanoyl-CoA + 4,8-dimethylnonanoyl-CoA  (peroxisome)
   Genes: ACAA1 and ACOX3 and EHHADH and HSD17B4
   Evidence: PMID 11591435, 12814641, 15599942, 1679347, 7487879, 8188243

267. Carnitine Dimethyl Nonanoyl Transferase, Revsible, Peroxisomal, EC 2.3.1.7
   L-carnitine + 4,8-dimethylnonanoyl-CoA <=> 4,8-dimethylnonanoylcarnitine + CoA  (peroxisome)
   Genes: CROT or CRAT
   Evidence: PMID 15464416, 7829107

268. peroxisomal acyl-CoA thioesterase, EC 3.1.2.2
   H2O + pristanoyl-CoA => CoA + H+ + (2S)-pristanic acid  (peroxisome)
   Genes: ACOT2
   Evidence: PMID 10944470

269. Fatty Acid Beta Oxidation (C15Br->C13Br), Peroxisomal
   CoA + FAD + H2O + NAD+ + pristanoyl-CoA => 4,8,12-trimethyltridecanoyl-CoA + FADH2 + H+ + NADH + propanoyl-CoA  (peroxisome)
   Genes: ACAA1 and ACOX3 and EHHADH and HSD17B4
   Evidence: PMID 11591435

270. Fatty Acid Beta Oxidation (C13Br->C11Br), Peroxisomal
   4,8,12-trimethyltridecanoyl-CoA + CoA + FAD + H2O + NAD+ => acetyl-CoA + FADH2 + H+ + NADH + 2,6,10-trimethyl undecanoyl-CoA  (peroxisome)
   Genes: ACAA1 and ACOX3 and EHHADH and HSD17B4
   Evidence: PMID 11591435

271. Fatty Acid Beta Oxidation (C11Br->C9Br), Peroxisomal
   CoA + FAD + H2O + NAD+ + 2,6,10-trimethyl undecanoyl-CoA => FADH2 + H+ + NADH + propanoyl-CoA + 4,8-dimethylnonanoyl-CoA  (peroxisome)
   Genes: ACAA1 and ACOX3 and EHHADH and HSD17B4
   Evidence: PMID 11591435

272. leukotriene-B4 20-monooxygenase ((2R)-pristanic acid), EC 1.14.14.94
   (2R)-pristanic acid + ATP + CoA => (2R)-pristanoyl-CoA + AMP + PPi  (cytosol)
   Evidence: PMID 11356164

273. ELOVL fatty acid elongase (trans-2-cis,cis,cis-8,11,14-eicosatetraenoyl-CoA), EC 3.3.2.9
   H+ + NADPH + trans-2-cis,cis,cis-8,11,14-eicosatetraenoyl-CoA <=> dihomo-gamma-linolenoyl-CoA + NADP+  (endoplasmic reticulum)
   Genes: ELOVL1
   Evidence: PMID 10970790

274. ELOVL fatty acid elongase (dihomo-gamma-linolenoyl-CoA), EC 2.3.1.199
   dihomo-gamma-linolenoyl-CoA + H+ + malonyl-CoA => 3-oxo-docosa-cis,cis,cis-10,13,16-trienoyl-CoA + CO2 + CoA  (endoplasmic reticulum)
   Genes: ELOVL5 or ELOVL1 or ELOVL6 or ELOVL2
   Evidence: PMID 10970790

275. ELOVL fatty acid elongase (3-oxo-docosa-cis,cis,cis-10,13,16-trienoyl-CoA), EC 6.2.1.3
   3-oxo-docosa-cis,cis,cis-10,13,16-trienoyl-CoA + H+ + NADPH <=> 3(S)-hydroxy-10,13,16-all-cis-docosatrienoyl-CoA + NADP+  (endoplasmic reticulum)
   Genes: ELOVL1
   Evidence: PMID 10970790

276. ELOVL fatty acid elongase (3(S)-hydroxy-10,13,16-all-cis-docosatrienoyl-CoA), EC 1.3.1.70
   3(S)-hydroxy-10,13,16-all-cis-docosatrienoyl-CoA <=> H2O + trans,cis,cis,cis-2,10,13,16-docosatetraenoyl-CoA  (endoplasmic reticulum)
   Genes: ELOVL1
   Evidence: PMID 10970790

277. ELOVL fatty acid elongase (trans,cis,cis,cis-2,10,13,16-docosatetraenoyl-CoA), EC 2.3.1.16
   H+ + NADPH + trans,cis,cis,cis-2,10,13,16-docosatetraenoyl-CoA <=> 10,13,16-docosatrienoyl-CoA + NADP+  (endoplasmic reticulum)
   Genes: ELOVL1
   Evidence: PMID 10970790

278. microsomal epoxide hydrolase ((6Z,9Z,12Z,15Z)-octadecatetraenoyl-CoA), EC 3.3.2.9
   (6Z,9Z,12Z,15Z)-octadecatetraenoyl-CoA + H+ + malonyl-CoA => 3-keto-eicosa-8,11,14,17-all-cis-tetraenoyl-CoA + CO2 + CoA  (endoplasmic reticulum)
   Genes: ELOVL5 or ELOVL1 or ELOVL6 or ELOVL2
   Evidence: PMID 10970790

279. ELOVL fatty acid elongase (3-keto-eicosa-8,11,14,17-all-cis-tetraenoyl-CoA), EC 3.1.3.59
   3-keto-eicosa-8,11,14,17-all-cis-tetraenoyl-CoA + H+ + NADPH <=> 3(S)-hydroxy-all-cis-8,11,14,17-eicosatetraenoyl-CoA + NADP+  (endoplasmic reticulum)
   Genes: ELOVL1
   Evidence: PMID 10970790

280. ELOVL fatty acid elongase (3(S)-hydroxy-all-cis-8,11,14,17-eicosatetraenoyl-CoA), EC 2.3.1.199
   3(S)-hydroxy-all-cis-8,11,14,17-eicosatetraenoyl-CoA <=> eicosa-(2E,8Z,11Z,14Z,17Z)-pentaenoyl-CoA + H2O  (endoplasmic reticulum)
   Genes: ELOVL1
   Evidence: PMID 10970790

281. ELOVL fatty acid elongase (eicosa-(2E,8Z,11Z,14Z,17Z)-pentaenoyl-CoA), EC 2.3.1.199
   eicosa-(2E,8Z,11Z,14Z,17Z)-pentaenoyl-CoA + H+ + NADPH <=> (8Z,11Z,14Z,17Z)-eicosatetraenoyl-CoA + NADP+  (endoplasmic reticulum)
   Genes: ELOVL1
   Evidence: PMID 10970790

282. ELOVL fatty acid elongase ((8Z,11Z,14Z,17Z)-eicosatetraenoyl-CoA), EC 2.3.1.199
   (8Z,11Z,14Z,17Z)-eicosatetraenoyl-CoA + H+ + malonyl-CoA => 3-oxo-docosa-10,13,16,19-all-cis-tetraenoyl-CoA + CO2 + CoA  (endoplasmic reticulum)
   Genes: ELOVL5 or ELOVL1 or ELOVL6 or ELOVL2
   Evidence: PMID 10970790

283. ELOVL fatty acid elongase (3-oxo-docosa-10,13,16,19-all-cis-tetraenoyl-CoA), EC 6.2.1.3
   3-oxo-docosa-10,13,16,19-all-cis-tetraenoyl-CoA + H+ + NADPH <=> 3(S)-hydroxy-docosa-10,13,16,19-all-cis-tetraenoyl-CoA + NADP+  (endoplasmic reticulum)
   Genes: ELOVL1
   Evidence: PMID 10970790

284. ELOVL fatty acid elongase, EC 2.3.1.199
   3(S)-hydroxy-docosa-10,13,16,19-all-cis-tetraenoyl-CoA <=> H2O + trans,cis,cis,cis,cis-2,10,13,16,19-docosapentaenoyl-CoA  (endoplasmic reticulum)
   Genes: ELOVL1
   Evidence: PMID 10970790

285. ELOVL fatty acid elongase, EC 1.1.1.35
   H+ + NADPH + trans,cis,cis,cis,cis-2,10,13,16,19-docosapentaenoyl-CoA <=> 10,13,16,19-docosatetraenoyl-CoA + NADP+  (endoplasmic reticulum)
   Genes: ELOVL1
   Evidence: PMID 10970790

286. ELOVL fatty acid elongase (10,13,16,19-docosatetraenoyl-CoA), EC 2.3.1.199
   10,13,16,19-docosatetraenoyl-CoA + H+ + malonyl-CoA => 3-oxo-tetracosa-12,15,18,21-all-cis-tetraenoyl-CoA + CO2 + CoA  (endoplasmic reticulum)
   Genes: ELOVL5 or ELOVL1 or ELOVL6 or ELOVL2
   Evidence: PMID 10970790

287. ELOVL fatty acid elongase (3-oxo-tetracosa-12,15,18,21-all-cis-tetraenoyl-CoA), EC 2.3.1.199
   3-oxo-tetracosa-12,15,18,21-all-cis-tetraenoyl-CoA + H+ + NADPH <=> 3(S)-hydroxy-tetracosa-12,15,18,21-all-cis-tetraenoyl-CoA + NADP+  (endoplasmic reticulum)
   Genes: ELOVL1
   Evidence: PMID 10970790

288. ELOVL fatty acid elongase (3-oxo-tetracosa-9,12,15,18-all-cis-tetraenoyl-CoA), EC 6.2.1.3
   3-oxo-tetracosa-9,12,15,18-all-cis-tetraenoyl-CoA + H+ + NADPH <=> 3(S)-hydroxy-tetracosa-12,15,18,21-all-cis-tetraenoyl-CoA + NADP+  (endoplasmic reticulum)
   Genes: ELOVL1
   Evidence: PMID 10970790

289. ELOVL fatty acid elongase, EC 2.3.1.199
   3(S)-hydroxy-tetracosa-12,15,18,21-all-cis-tetraenoyl-CoA <=> 2-trans-9,12,15,18-all-cis-tetracosapentaenoyl-CoA + H2O  (endoplasmic reticulum)
   Genes: ELOVL1
   Evidence: PMID 10970790

290. ELOVL fatty acid elongase (2-trans-9,12,15,18-all-cis-tetracosapentaenoyl-CoA), EC 2.3.1.199
   2-trans-9,12,15,18-all-cis-tetracosapentaenoyl-CoA + H+ + NADPH <=> (9Z,12Z,15Z,18Z)-tetracosatetraenoyl-CoA + NADP+  (endoplasmic reticulum)
   Genes: ELOVL1
   Evidence: PMID 10970790

291. ELOVL fatty acid elongase, EC 2.3.1.199
   3(S)-hydroxy-tetracosa-12,15,18,21-all-cis-tetraenoyl-CoA <=> H2O + trans,cis,cis,cis,cis-2,12,15,18,21-tetracosapentaenoyl-CoA  (endoplasmic reticulum)
   Genes: ELOVL1
   Evidence: PMID 10970790

292. ELOVL fatty acid elongase, EC 2.3.1.199
   H+ + NADPH + trans,cis,cis,cis,cis-2,12,15,18,21-tetracosapentaenoyl-CoA <=> 12,15,18,21-tetracosatetraenoyl-CoA + NADP+  (endoplasmic reticulum)
   Genes: ELOVL1
   Evidence: PMID 10970790

293. long-chain-aldehyde dehydrogenase ((5Z,8Z,11Z,14Z,17Z)-eicosapentaenoyl-CoA), EC 1.2.1.48
   (5Z,8Z,11Z,14Z,17Z)-eicosapentaenoyl-CoA + H+ + malonyl-CoA => 3-oxo-docosa-7,10,13,16,19-all-cis-pentaenoyl-CoA + CO2 + CoA  (endoplasmic reticulum)
   Genes: ELOVL5 or ELOVL1 or ELOVL6 or ELOVL2
   Evidence: PMID 10970790

294. ELOVL fatty acid elongase (3-oxo-docosa-7,10,13,16,19-all-cis-pentaenoyl-CoA), EC 6.2.1.24
   3-oxo-docosa-7,10,13,16,19-all-cis-pentaenoyl-CoA + H+ + NADPH <=> 3(S)-hydroxy-docosa-7,10,13,16,19-all-cis-pentaenoyl-CoA + NADP+  (endoplasmic reticulum)
   Genes: ELOVL1
   Evidence: PMID 10970790

295. ELOVL fatty acid elongase, EC 1.2.1.48
   3(S)-hydroxy-docosa-7,10,13,16,19-all-cis-pentaenoyl-CoA <=> 2-trans-7,10,13,16,19-all-cis-docosahexaenoyl-CoA + H2O  (endoplasmic reticulum)
   Genes: ELOVL1
   Evidence: PMID 10970790

Subsystem: Fatty acid oxidation